Reactions with no subsystem in Salmonella enterica subsp. enterica serovar Typhi str. Ty21a (part 5 of 6)
Subsystem of Path2Models BMID000000142833, a genome-scale metabolic model of Salmonella enterica subsp. enterica serovar Typhi str. Ty21a. It holds 876 reactions and 525 genes.

- a 7,8-dihydroxy-long-chain acyl-[acp]: + dioxygen + a reduced flavodoxin ⇌ 7-oxoheptanoyl-[acyl-carrier-protein]: + an n-alkanal + 2 H2O + an oxidized flavodoxin in the intracellular. RXN-13991, no gene assigned.
- a 7-hydroxy-long-chain acyl-[acp]: + a reduced flavodoxin + dioxygen ⇌ a 7,8-dihydroxy-long-chain acyl-[acp]: + an oxidized flavodoxin + H2O in the intracellular. RXN-13836, no gene assigned.
- H2O + dCTP(3-) + an oxidized flavodoxin ⇌ a reduced flavodoxin + CTP(3-) in the intracellular. MNXR24363_i, no gene assigned.
- H2O + an oxidized flavodoxin + dUTP(3-) ⇌ UTP (3-) + a reduced flavodoxin in the intracellular. MNXR24364_i, no gene assigned.
- diphosphate(3-) + a uridylylated PII protein ⇌ a PII protein + UTP (3-) in the intracellular. MNXR24870_i (EC 2.7.7.59), encoded by MetaCyc_GH9O_272_MONOMER.
- H(+) + 2 H(+) + UMP(2-) + 2 phosphate ⇌ UTP (3-) + 2 H2O in the intracellular. MNXR14429_i (EC 3.1.3.2, 3.6.1.29, 3.6.1.5), no gene assigned.
- 2 H2O + CTP(3-) ⇌ H(+) + 2 H(+) + CMP + 2 phosphate in the intracellular. MNXR9881_i (EC 3.6.1.5), no gene assigned.
- diphosphate(3-) + RNA ⇌ RNA + ribonucleoside triphosphate in the intracellular. MNXR14612_i (EC 2.7.7.48, 2.7.7.6), encoded by MetaCyc_GH9O_4246_MONOMER or MetaCyc_GH9O_5131_MONOMER or MetaCyc_GH9O_5132_MONOMER.
- RNA + ribonucleoside diphosphate ⇌ RNA + phosphate in the intracellular. MNXR17217_i (EC 2.7.7.56, 2.7.7.8), encoded by MetaCyc_GH9O_4083_MONOMER or MetaCyc_GH9O_3989_MONOMER.
- RNA + H2O ⇌ a 3' phosphooligonucleotide + nucleoside 3'-phosphate in the intracellular. MNXR61660_i (EC 3.1.27.1, 3.1.27.5), encoded by MetaCyc_GH9O_666_MONOMER or MetaCyc_GH9O_1884_MONOMER or MetaCyc_GH9O_2936_MONOMER or MetaCyc_GH9O_4188_MONOMER.
- H2O + nucleoside 3'-phosphate ⇌ ribonucleoside + phosphate in the intracellular. 3'-Ribonucleotide phosphohydrolase (EC 3.1.3.31, 3.1.3.6), encoded by MetaCyc_GH9O_5530_MONOMER.
- H2O + a nucleotide ⇌ ribonucleoside + phosphate in the intracellular. Nucleotide phosphohydrolase (EC 3.1.3.31), encoded by MetaCyc_GH9O_5725_MONOMER.
- H2O + a nucleoside monophosphate ⇌ ribonucleoside + phosphate in the intracellular. 5'-ribonucleotide phosphohydrolase (EC 3.1.3.31, 3.1.3.5), encoded by MetaCyc_GH9O_2858_MONOMER or MetaCyc_GH9O_3066_MONOMER.
- H2O + a nucleoside 2',3'-cyclic phosphate ⇌ H(+) + nucleoside 3'-phosphate in the intracellular. Nucleoside-2',3'-cyclic-phosphate 3'-nucleotidohydrolase (EC 3.1.4.16), encoded by MetaCyc_GH9O_3989_MONOMER or MetaCyc_GH9O_5530_MONOMER.
- H2O + ribonucleoside triphosphate ⇌ H(+) + diphosphate(3-) + a nucleoside monophosphate in the intracellular. MNXR36946_i (EC 3.6.1.19), encoded by MetaCyc_GH9O_170_MONOMER or MetaCyc_GH9O_3658_MONOMER.
- H2O + single-stranded DNA ⇌ a single-stranded oligodeoxyribonucleotide + a nucleoside monophosphate in the intracellular. MNXR61637_i (EC 3.1.11.6), encoded by MetaCyc_GH9O_431_MONOMER or MetaCyc_GH9O_3152_MONOMER.
- DNA ⇌ DNA + a nucleoside monophosphate in the intracellular. MNXR36846_i (EC 3.1.11.2), encoded by MetaCyc_GH9O_2039_MONOMER.
- H2O + oligonucleotide ⇌ a nucleoside monophosphate + oligonucleotide in the intracellular. MNXR61670_i (EC 3.1.4.1), encoded by MetaCyc_GH9O_966_MONOMER.
- H2O + DNA ⇌ DNA + a nucleoside monophosphate in the intracellular. MNXR61634_i (EC 3.1.11.1), encoded by MetaCyc_GH9O_966_MONOMER.
- a tRNA precursor with a 5' extension and a long 3' trailer ⇌ a tRNA precursor with a 5' extension and a short 3' extension + a nucleoside monophosphate in the intracellular. MNXR37998_i (EC 3.1.13.1), encoded by MetaCyc_GH9O_666_MONOMER or MetaCyc_GH9O_1550_MONOMER or MetaCyc_GH9O_1884_MONOMER or MetaCyc_GH9O_4188_MONOMER.
- a polycistronic tRNA precursor ⇌ a tRNA precursor with a 5' extension and a short 3' extension + a polycistronic tRNA precursor in the intracellular. MNXR24313_i (EC 3.1.26.12), encoded by MetaCyc_GH9O_666_MONOMER or MetaCyc_GH9O_1884_MONOMER or MetaCyc_GH9O_2337_MONOMER or MetaCyc_GH9O_4188_MONOMER.
- a polycistronic tRNA precursor ⇌ a polycistronic tRNA precursor + a tRNA precursor with a 5' extension and a long 3' trailer in the intracellular. MNXR24306_i (EC 3.1.26.12), encoded by MetaCyc_GH9O_666_MONOMER or MetaCyc_GH9O_1884_MONOMER or MetaCyc_GH9O_2337_MONOMER or MetaCyc_GH9O_4188_MONOMER.
- a nucleoside monophosphate ⇌ RNase II degradation substrate mRNA in the intracellular. MNXR36848_i (EC 3.1.13.1), encoded by MetaCyc_GH9O_666_MONOMER or MetaCyc_GH9O_1550_MONOMER or MetaCyc_GH9O_1884_MONOMER or MetaCyc_GH9O_4188_MONOMER.
- DNA + an alkylated nucleobase ⇌ an alkylated DNA + H2O in the intracellular. MNXR61738_i (EC 3.2.2.21), encoded by MetaCyc_GH9O_900_MONOMER.
- diphosphate(3-) + (Z)-15-tetracosenoyl-CoA + AMP ⇌ CoA + ATP + nervonate in the intracellular. MNXR55353_i (EC 6.2.1.3), encoded by MetaCyc_GH9O_1395_MONOMER.
- diphosphate(3-) + AMP + a 3-methyl-branched 2,3,4-saturated fatty acyl-CoA ⇌ CoA + ATP + a 3-methyl-branched 2,3,4-saturated fatty acid in the intracellular. MNXR64141_i (EC 6.2.1.-), encoded by MetaCyc_GH9O_1395_MONOMER.
- diphosphate(3-) + AMP + linoleoyl-CoA(4-) ⇌ CoA + linoleate + ATP in the intracellular. MNXR2015_i (EC 6.2.1.3), encoded by MetaCyc_GH9O_1395_MONOMER.
- a 2-methyl branched 2,3,4-saturated fatty acid: + CoA + ATP ⇌ a 2-methyl branched 2,3,4-saturated fatty acyl-CoA: + diphosphate(3-) + AMP in the intracellular. RXN66-483, encoded by MetaCyc_GH9O_1395_MONOMER.
- diphosphate(3-) + AMP + eicosapentaenoyl-CoA ⇌ CoA + all-cis-5,8,11,14,17-icosapentaenoate + ATP in the intracellular. MNXR62726_i (EC 6.2.1.3), encoded by MetaCyc_GH9O_1395_MONOMER.
- diphosphate(3-) + AMP + ‚âà√‚↬¨¨¬±-linolenoyl-CoA ⇌ CoA + ATP + alpha-linolenate in the intracellular. MNXR55347_i (EC 6.2.1.3), encoded by MetaCyc_GH9O_1395_MONOMER.
- caprate + CoA + ATP ⇌ diphosphate(3-) + AMP + decanoyl-CoA in the intracellular. MNXR1994_i (EC 6.2.1.3), encoded by MetaCyc_GH9O_1395_MONOMER.
- diphosphate(3-) + AMP + a tRNA 2-thiouridine34 + a [TusE sulfur carrier protein]-L-cysteine ⇌ a tRNA uridine34 + a [TusE sulfur carrier protein]-S-sulfanylcysteine + ATP in the intracellular. MNXR24126_i, encoded by MetaCyc_GH9O_2277_MONOMER.
- diphosphate(3-) + AMP + a palmitoyl-[acp] ⇌ palmitate + ATP + holo-[acyl-carrier protein] in the intracellular. MNXR62885_i (EC 6.2.1.20), no gene assigned.
- stearate + ATP + holo-[acyl-carrier protein] ⇌ diphosphate(3-) + AMP + a stearoyl-[acp] in the intracellular. MNXR62886_i (EC 6.2.1.20), no gene assigned.
- ATP + laurate + holo-[acyl-carrier protein] ⇌ diphosphate(3-) + AMP + a dodecanoyl-[acp] in the intracellular. MNXR54932_i (EC 6.2.1.20), encoded by MetaCyc_GH9O_3736_MONOMER.
- 2 H(+) + diphosphate(3-) + AMP + a [tRNAIle2]-2-lysidine34 ⇌ a [tRNAIle2]-cytidine34 + ATP + L-lysinium(1+) in the intracellular. MNXR63196_i (EC 6.3.4.19), encoded by MetaCyc_GH9O_300_MONOMER.
- acetate + ATP + a [citrate-lyase] (thiol form) ⇌ diphosphate(3-) + AMP + a [citrate-lyase] (acetyl form) in the intracellular. MNXR20224_i (EC 6.2.1.22), no gene assigned.
- S-acetylphosphopantotheine(2-) + a [citrate-lyase] (thiol form) ⇌ D-pantetheine 4'-phosphate + a [citrate-lyase] (acetyl form) in the intracellular. MNXR19391_i (EC 2.3.1.49), no gene assigned.
- 6 H2O + a [citrate-lyase] (acetyl form) ⇌ 6 acetate + a [citrate-lyase] (thiol form) in the intracellular. MNXR20227_i (EC 3.1.2.16), no gene assigned.
- citrate + a [citrate-lyase] (acetyl form) ⇌ a [citrate-lyase] (citryl form) + acetate in the intracellular. MNXR20229_i (EC 2.8.3.10), encoded by MetaCyc_GH9O_70_MONOMER or MetaCyc_GH9O_2930_MONOMER.
- oxaloacetate + a [citrate-lyase] (acetyl form) ⇌ a [citrate-lyase] (citryl form) in the intracellular. MNXR20228_i (EC 4.1.3.34), encoded by MetaCyc_GH9O_70_MONOMER or MetaCyc_GH9O_2930_MONOMER.
- citrate ⇌ acetate + oxaloacetate in the intracellular. citrate oxaloacetate-lyase (forming acetate from the pro-S carboxymethyl group of citrate) (EC 4.1.3.6), encoded by MetaCyc_GH9O_70_MONOMER or MetaCyc_GH9O_2930_MONOMER.
- 2 H(+) + 2-Methyl-4-amino-5-hydroxymethylpyrimidine diphosphate + 2-(2-carboxy-4-methylthiazol-5-yl)ethyl phosphate ⇌ diphosphate(3-) + CO(2) + thiamine(1+) monophosphate(2-) in the intracellular. MNXR62640_i (EC 2.5.1.3), encoded by MetaCyc_GH9O_5142_MONOMER.
- CO(2) + Cl(-) + protoanemonin ⇌ (2-chloro-5-oxo-2,5-dihydro-2-furyl)acetate in the intracellular. MNXR24053_i, no gene assigned.
- H2O + (2-chloro-5-oxo-2,5-dihydro-2-furyl)acetate ⇌ 2 H(+) + Cl(-) + maleylacetate in the intracellular. MNXR13050_i, no gene assigned.
- H(+) + 2,4-dinitrophenyl-S-glutathione + Cl(-) ⇌ 1-chloro-2,4-dinitrobenzene + glutathione in the intracellular. MNXR61974_i (EC 2.5.1.18), encoded by MetaCyc_GH9O_3912_MONOMER or MetaCyc_GH9O_4566_MONOMER.
- 3 H(+) + selenous acid + AMP + glutathione disulfide(2-) ⇌ 2 H(+) + adenosine 5'-phosphoselenate + 2 glutathione in the intracellular. MNXR62674_i (EC 1.8.4.9), no gene assigned.
- glutathione + intracellular S0 ⇌ S-sulfanylglutathionate(1-) in the intracellular. MNXR23095_i, no gene assigned.
- 2 H(+) + 2 S-sulfanylglutathionate(1-) ⇌ bisorganyltrisulfane + hydrogen sulfide in the intracellular. MNXR37333_i, no gene assigned.
- a DsrC protein with an intramolecular disulfide bond + hydrogen sulfide ⇌ [DsrC] persulfide in the intracellular. MNXR37478_i, no gene assigned.
- 3 H2O + [DsrC] persulfide ⇌ HSO(3)(-) + a DsrC protein with an intramolecular disulfide bond in the intracellular. MNXR21811_i (EC 1.8.99.1), encoded by MetaCyc_GH9O_3647_MONOMER or MetaCyc_GH9O_3648_MONOMER.
- H(+) + HSO(3)(-) ⇌ HSO(3)(-) in the intracellular. MNXR23192_i, no gene assigned.
- H2O + 3-sulfino-L-alanine ⇌ L-alanine zwitterion + HSO(3)(-) in the intracellular. MNXR24150_i (EC 4.4.1.-), encoded by MetaCyc_GH9O_3705_MONOMER.
- L-cysteine zwitterion + a [ThiI sulfur-carrier protein]-L-cysteine ⇌ a [ThiI sulfur-carrier protein]-S-sulfanylcysteine + L-alanine zwitterion in the intracellular. MNXR49832_i (EC 2.8.1.7), encoded by MetaCyc_GH9O_388_MONOMER or MetaCyc_GH9O_1953_MONOMER or MetaCyc_GH9O_1955_MONOMER.
- a ThiI sulfur-carrier protein + AMP + a thiocarboxy-adenylated-[ThiS-Protein] ⇌ a [ThiI sulfur-carrier protein]-S-sulfanylcysteine + a carboxy-adenylated-[ThiS sulfur-carrier protein] in the intracellular. MNXR24016_i, no gene assigned.
- diphosphate(3-) + a carboxy-adenylated-[ThiS sulfur-carrier protein] ⇌ a ThiS sulfur-carrier protein + ATP in the intracellular. MNXR24017_i (EC 2.7.7.73), no gene assigned.
- 2-iminoacetate + 1-deoxy-D-xylulose 5-phosphate(2-) + a thiocarboxy-adenylated-[ThiS-Protein] ⇌ a ThiS sulfur-carrier protein + 2 H2O + (R,Z)- 2-(2-carboxy-4-methylthiazol-5(2H)-ylidene)ethyl phosphate in the intracellular. MNXR24802_i (EC 2.8.1.10), encoded by MetaCyc_GH9O_5139_MONOMER.
- 2 H(+) + 2-Methyl-4-amino-5-hydroxymethylpyrimidine diphosphate + (R,Z)- 2-(2-carboxy-4-methylthiazol-5(2H)-ylidene)ethyl phosphate ⇌ diphosphate(3-) + CO(2) + thiamine(1+) monophosphate(2-) in the intracellular. MNXR62641_i (EC 2.5.1.3), encoded by MetaCyc_GH9O_5142_MONOMER.
- 2 H(+) + L-2-amino-3-oxobutanoate ⇌ ammonioacetone + CO(2) in the intracellular. R03758 (EC 1.1.1.103), no gene assigned.
- H(+) + pyruvate + a [pyruvate dehydrogenase E2 protein] N6-lipoyl-L-lysine ⇌ CO(2) + a [pyruvate dehydrogenase E2 protein] N6-S-acetyldihydrolipoyl-L-lysine in the intracellular. MNXR24112_i (EC 1.2.4.1), encoded by MetaCyc_GH9O_188_MONOMER or MetaCyc_GH9O_2586_MONOMER.
- Thiamine diphosphate + a [pyruvate dehydrogenase E2 protein] N6-S-acetyldihydrolipoyl-L-lysine ⇌ a [pyruvate dehydrogenase E2 protein] N6-lipoyl-L-lysine + 2-Hydroxyethyl-ThPP in the intracellular. MNXR62612_i, encoded by MetaCyc_GH9O_188_MONOMER or MetaCyc_GH9O_2586_MONOMER.
- H(+) + a 2(R)-hydroperoxy fatty acid ⇌ CO(2) + H2O + fatty aldehyde in the intracellular. MNXR63219_i, no gene assigned.
- 2 H(+) + NADH(2-) + 5-methylsalicylate + dioxygen ⇌ CO(2) + H2O + NAD(+) + 4-methylcatechol in the intracellular. MNXR20832_i (EC 1.14.13.1), encoded by MetaCyc_GH9O_839_MONOMER.
- a biotinylated [BCCP monomer] + diphosphate(3-) + AMP ⇌ a [biotin-carboxyl-carrier protein monomer] + ATP + biotin in the intracellular. MNXR20176_i (EC 6.3.4.15), encoded by MetaCyc_GH9O_5115_MONOMER.
- thioredoxin + biotinate sulfoxide ⇌ thioredoxin disulfide + H2O + biotin in the intracellular. MNXR63936_i (EC 1.-.-.-), encoded by MetaCyc_GH9O_4517_MONOMER.
- diphosphate(3-) + AMP + [propionyl-CoA:carbon-dioxide ligase (ADP-forming)] ⇌ apo-[propionyl-CoA:carbon-dioxide ligase (ADP-forming)] + ATP + biotin in the intracellular. Biotin:apo-[propionyl-CoA:carbon-dioxide ligase (ADP-forming)] (EC 6.3.4.10), encoded by MetaCyc_GH9O_5115_MONOMER.
- ATP + biotin + a calmodulin L-lysine ⇌ diphosphate(3-) + AMP + [3-methylcrotonoyl-CoA:carbon-dioxide ligase(ADP-forming)] in the intracellular. Biotin:apo[methylmalonyl-CoA:pyruvate carboxyltransferase] ligase (AMP-forming) (EC 6.3.4.11, 6.3.4.9), encoded by MetaCyc_GH9O_5115_MONOMER.
- diphosphate(3-) + AMP + [methylmalonyl-CoA:pyruvate carboxytransferase] ⇌ a apo-[methylmalonyl-CoA:pyruvate carboxytransferase] + ATP + biotin in the intracellular. MNXR20058_i (EC 6.3.4.9), encoded by MetaCyc_GH9O_5115_MONOMER.
- diphosphate(3-) + AMP + acyl-CoA ⇌ CoA + ATP + fatty acid anion in the intracellular. Acid:CoA ligase (AMP-forming) (EC 6.2.1.2), encoded by MetaCyc_GH9O_1981_MONOMER.
- H(+) + fatty acid anion + phosphate ⇌ acyl monophosphate + H2O in the intracellular. Acyl phosphate phosphohydrolase (EC 3.6.1.7), encoded by MetaCyc_GH9O_2470_MONOMER.
- H2O + acyl-CoA ⇌ H(+) + CoA + fatty acid anion in the intracellular. Acyl-CoA hydrolase (EC 3.1.2.18, 3.1.2.19, 3.1.2.20), encoded by MetaCyc_GH9O_3103_MONOMER.
- 2 H(+) + diphosphate(3-) + AMP + glutamyl-queuosine at position 34 of a tRNAAsp ⇌ ATP + L-glutamate + queuosine at position 34 of a tRNAAsp in the intracellular. MNXR63924_i (EC 2.4.1.-), encoded by MetaCyc_GH9O_235_MONOMER.
- diphosphate(3-) + AMP + a 2,3,4-saturated fatty acyl CoA ⇌ CoA + ATP + a 2,3,4-saturated fatty acid in the intracellular. MNXR61858_i (EC 6.2.1.3), encoded by MetaCyc_GH9O_1395_MONOMER.
- H2O + a 2,3,4-saturated fatty acyl CoA ⇌ H(+) + CoA + a 2,3,4-saturated fatty acid in the intracellular. MNXR64197_i (EC 3.1.2.2), no gene assigned.
- ATP + messenger RNA ⇌ diphosphate(3-) + messenger RNA in the intracellular. MNXR62071_i (EC 2.7.7.19), encoded by MetaCyc_GH9O_234_MONOMER.
- 3 H(+) + 6 diphosphate(3-) + 6 AMP + enterobactin ⇌ 6 ATP + 3 2,3-dihydroxybenzoate + 3 L-serine in the intracellular. 2,3-dihydroxybenzoate:L-serine ligase (EC 6.3.2.14), encoded by MetaCyc_GH9O_2960_MONOMER or MetaCyc_GH9O_2968_MONOMER.
- a carboxy-adenylated small subunit of molybdopterin synthase + diphosphate(3-) ⇌ a small subunit of molybdopterin synthase + ATP in the intracellular. MNXR21418_i (EC 2.7.7.80), no gene assigned.
- H(+) + ATP + molybdopterin(3-) ⇌ diphosphate(3-) + adenylyl-molybdopterin in the intracellular. MNXR63502_i (EC 2.7.7.75), encoded by MetaCyc_GH9O_8_MONOMER.
- H(+) + molybdic acid + adenylyl-molybdopterin ⇌ 3 H(+) + AMP + H2O + MoO2-molybdopterin cofactor in the intracellular. adenylyl-molybdopterin:molybdate molybdate transferase (AMP-forming) (EC 2.10.1.1), encoded by MetaCyc_GH9O_2648_MONOMER.
- diphosphate(3-) + AMP + a (R)-2-hydroxy straight chain 2,3,4-saturated fatty acyl CoA ⇌ CoA + ATP + a (R)-2-hydroxy straight chain 2,3,4-saturated fatty acid in the intracellular. MNXR64146_i (EC 6.2.1.-), no gene assigned.
- 2 H(+) + a citrate lyase apo-[acyl-carrier protein] + 2'-(5''-triphosphoribosyl)-3'-dephospho-CoA ⇌ diphosphate(3-) + a citrate lyase holo-[acyl-carrier protein] in the intracellular. MNXR61616_i (EC 2.7.7.61), encoded by MetaCyc_GH9O_2933_MONOMER.
- H(+) + diphosphate(3-) + GTP ⇌ H(+) + guanosine 3'-diphosphate 5'-triphosphate + H2O in the intracellular. MNXR63945_i (EC 3.1.7.2), encoded by MetaCyc_GH9O_4632_MONOMER.
- diphosphate(3-) + AMP + OPC8-CoA ⇌ CoA + ATP + 3-oxo-2-(cis-2'-pentenyl)-cyclopentane-1-octanoate in the intracellular. MNXR37323_i (EC 6.2.1.-), no gene assigned.
- thioredoxin + a protein-L-methionine-(R)-S-oxide ⇌ thioredoxin disulfide + H2O + L-methionine zwitterion in the intracellular. MNXR61474_i (EC 1.8.4.12), encoded by MetaCyc_GH9O_2051_MONOMER.
- 2 H(+) + 2-iminoacetate + 5'-deoxyadenosine + L-methionine zwitterion + 4-methylphenol + an oxidized electron acceptor ⇌ S-adenosyl-L-methionine + AH2 + L-tyrosine zwitterion in the intracellular. MNXR57578_i (EC 4.1.99.19), encoded by MetaCyc_GH9O_5138_MONOMER.
- S-adenosyl-L-homocysteine + cobalt-precorrin-5A ⇌ S-adenosyl-L-methionine + cobalt-precorrin-4 in the intracellular. MNXR37817_i (EC 2.1.1.133), encoded by MetaCyc_GH9O_1074_MONOMER.
- H(+) + S-adenosyl-L-methionine + cobalt-precorrin-3 ⇌ S-adenosyl-L-homocysteine + cobalt-precorrin-4 in the intracellular. MNXR37816_i (EC 2.1.1.131), encoded by MetaCyc_GH9O_1076_MONOMER.
- H(+) + S-adenosyl-L-homocysteine + cobalt-precorrin-3 ⇌ S-adenosyl-L-methionine + cobalt-precorrin-2 in the intracellular. MNXR37815_i (EC 2.1.1.151), encoded by MetaCyc_GH9O_1079_MONOMER.
- 2 H(+) + precorrin-4(8-) + S-adenosyl-L-homocysteine ⇌ S-adenosyl-L-methionine + precorrin-3B in the intracellular. MNXR36765_i (EC 2.1.1.131), encoded by MetaCyc_GH9O_1076_MONOMER.
- 2 H(+) + S-adenosyl-L-homocysteine + cobalt-precorrin-6A ⇌ S-adenosyl-L-methionine + cobalt-precorrin-5B in the intracellular. MNXR9218_i (EC 2.1.1.195), encoded by MetaCyc_GH9O_1071_MONOMER.
- H2O + cobalt-precorrin-5A ⇌ H(+) + cobalt-precorrin-5B + acetaldehyde in the intracellular. MNXR9226_i (EC 3.7.1.12), encoded by MetaCyc_GH9O_1075_MONOMER.
- 4-fluoro-L-threonine zwitterion + acetaldehyde ⇌ L-threonine zwitterion + fluoroacetaldehyde in the intracellular. fluoroacetaldehyde:L-threonine aldehydetransferase (EC 2.2.1.8), no gene assigned.
- 2-amino-3-hydroxybutanoic acid ⇌ glycine + acetaldehyde in the intracellular. MNXR63891_i (EC 4.1.2.5), encoded by MetaCyc_GH9O_373_MONOMER.
- H(+) + 2-iminoacetate + hydrogen peroxide ⇌ glycine + dioxygen in the intracellular. MNXR22261_i (EC 1.4.3.19), no gene assigned.
- 5,6,7,8-tetrahydrobiopterin + dioxygen + L-phenylalanine ⇌ 4a-hydroxytetrahydrobiopterin + L-tyrosine zwitterion in the intracellular. L-phenylalanine,tetrahydrobiopterin:oxygen oxidoreductase(4-hydroxylating) (EC 1.14.16.1), no gene assigned.
- 2 Fe(2+) + 2 dioxygen ⇌ 2 Fe(3+) + 2 superoxide in the intracellular. MNXR22215_i, no gene assigned.
- H(+) + Fe(2+) + hydrogen peroxide ⇌ Fe(3+) + H2O + hydroxyl in the intracellular. MNXR62621_i, no gene assigned.
- H(+) + 8-oxo-dGTP ⇌ dGTP(3-) + hydroxyl in the intracellular. MNXR62372_i, no gene assigned.
- H(+) + 8-oxo-GTP ⇌ GTP + hydroxyl in the intracellular. MNXR62371_i, no gene assigned.
- 2 H(+) + 2 superoxide ⇌ hydrogen peroxide + dioxygen in the intracellular. superoxide:superoxide oxidoreductase (EC 1.15.1.1), encoded by MetaCyc_GH9O_1878_MONOMER or MetaCyc_GH9O_1888_MONOMER.
- dioxygen + dinitrogen ⇌ 2 nitric oxide in the intracellular. R09996, no gene assigned.
- S-adenosyl-L-homocysteine + a methylated ribosomal protein L11 ⇌ S-adenosyl-L-methionine + a non-methylated ribosomal protein L11 in the intracellular. MNXR24277_i, encoded by MetaCyc_GH9O_4204_MONOMER.
- H(+) + S-adenosyl-L-homocysteine + a tRNA containing 5-methyluridine54 ⇌ S-adenosyl-L-methionine + a tRNA uridine54 in the intracellular. MNXR64212_i (EC 2.1.1.35), encoded by MetaCyc_GH9O_5104_MONOMER.
- H(+) + 5-methyluracil747 in 23S rRNA + S-adenosyl-L-homocysteine ⇌ uracil747 in 23S rRNA + S-adenosyl-L-methionine in the intracellular. MNXR57399_i (EC 2.1.1.189), encoded by MetaCyc_GH9O_3669_MONOMER.
- S-adenosyl-L-homocysteine + a methylated methyl acceptor ⇌ S-adenosyl-L-methionine + a demethylated methyl acceptor in the intracellular. MNXR49698_i (EC 2.1.1.-), no gene assigned.
- H(+) + S-adenosyl-L-homocysteine + a phospholipid cyclopropane fatty acid ⇌ a phospholipid olefinic fatty acid + S-adenosyl-L-methionine in the intracellular. S-Adenosyl-L-methionine:unsaturated-phospholipid methyltransferase (cyclizing) (EC 2.1.1.79), encoded by MetaCyc_GH9O_1894_MONOMER.
- H(+) + S-adenosyl-L-homocysteine + a protein L-‚âà√‚ↂÄöÄö√¢¬ß-isoaspartate ‚âà√‚↬¨¨¬±-methyl ester ⇌ S-adenosyl-L-methionine + a [protein]-L-‚âà√‚ↂÄöÄö√¢¬ß-isoaspartate in the intracellular. MNXR19361_i (EC 2.1.1.77), encoded by MetaCyc_GH9O_3631_MONOMER.
- H(+) + thiamine(1+) monophosphate(2-) + ADP ⇌ ATP + thiamine(1+) in the intracellular. MNXR5103_i (EC 2.7.1.89), encoded by MetaCyc_GH9O_2311_MONOMER.
- H(+) + AMP + Thiamine diphosphate ⇌ ATP + thiamine(1+) in the intracellular. MNXR57101_i (EC 2.7.6.2), no gene assigned.
- H2O + thiamine(1+) monophosphate(2-) ⇌ thiamine(1+) + phosphate in the intracellular. MNXR5047_i (EC 3.1.3.2), encoded by MetaCyc_GH9O_5223_MONOMER.
- H(+) + L-cysteine zwitterion + a sulfur acceptor ⇌ L-alanine zwitterion + S-sulfanyl-[acceptor] in the intracellular. MNXR62633_i (EC 2.8.1.7), encoded by MetaCyc_GH9O_388_MONOMER or MetaCyc_GH9O_1953_MONOMER or MetaCyc_GH9O_1955_MONOMER.
- 2 glutathione + an oxidized glutaredoxin ⇌ glutathione disulfide(2-) + a reduced glutaredoxin in the intracellular. MNXR20655_i (EC 1.8.4.-), no gene assigned.
- H2O + arsenite(1-) + an oxidized glutaredoxin ⇌ a reduced glutaredoxin + arsenate(2-) in the intracellular. MNXR24028_i (EC 1.20.4.1), encoded by MetaCyc_GH9O_5408_MONOMER.
- purine ribonucleoside + arsenate(2-) ⇌ ribose-1-arsenate + purine nucleobase in the intracellular. MNXR37677_i (EC 2.4.2.1), encoded by MetaCyc_GH9O_532_MONOMER or MetaCyc_GH9O_5740_MONOMER.
- a purine 2'-deoxyribonucleoside: + phosphate ⇌ purine nucleobase + 2-deoxy-alpha-D-ribose 1-phosphate(2-) in the intracellular. RXN-14029, encoded by MetaCyc_GH9O_532_MONOMER or MetaCyc_GH9O_5740_MONOMER.
- purine ribonucleoside + phosphate ⇌ alpha-D-ribose 1-phosphate(2-) + purine nucleobase in the intracellular. MNXR37237_i (EC 2.4.2.1), encoded by MetaCyc_GH9O_532_MONOMER or MetaCyc_GH9O_5740_MONOMER.
- H(+) + UDP-2,3-bis(3-hydroxytetradecanoyl)-D-glucosamine(2-) + holo-[acyl-carrier protein] ⇌ UDP-3-O-[(3R)-3-hydroxytetradecanoyl]-D-glucosamine(1-) + an (3R)-3-hydroxymyristoyl-[acp] in the intracellular. MNXR38093_i (EC 2.3.1.191), encoded by MetaCyc_GH9O_288_MONOMER.
- H2O + a trans tetradec-2-enoyl-[acp] ⇌ an (3R)-3-hydroxymyristoyl-[acp] in the intracellular. MNXR23879_i (EC 4.2.1.59), encoded by MetaCyc_GH9O_290_MONOMER.
- H2O + formyl-L-methionyl peptide ⇌ H(+) + formate + methionyl peptide in the intracellular. Formyl-L-methionyl peptide amidohydrolase (EC 3.5.1.88), encoded by MetaCyc_GH9O_4238_MONOMER.
- H(+) + 3-amino-L-alanine + H2O ⇌ 2 NH4(+) + pyruvate in the intracellular. 2,3-diaminopropanoate ammonia-lyase (adding water; pyruvate-forming) (EC 4.3.1.15), encoded by MetaCyc_GH9O_2503_MONOMER.
- 2 H(+) + 2 a reduced cytochrome c-553 + pyruvate ⇌ 2 an oxidized cytochrome c-553 + (R)-lactate in the intracellular. MNXR61446_i (EC 1.1.2.5), encoded by MetaCyc_GH9O_850_MONOMER or MetaCyc_GH9O_1622_MONOMER.
- pyruvate + 3'-phospho-L-histidine ⇌ a [protein]-L-histidine + phosphoenolpyruvate in the intracellular. MNXR61613_i (EC 2.7.3.9), encoded by MetaCyc_GH9O_520_MONOMER.
- H(+) + pyruvate + isothiocyanic acid ⇌ H(+) + 3-mercaptopyruvate + hydrogen cyanide in the intracellular. 3-mercaptopyruvate:cyanide sulfurtransferase (EC 2.8.1.2), encoded by MetaCyc_GH9O_403_MONOMER.
- pyruvate + hydroxylamine ⇌ H2O + pyruvate oxime in the intracellular. MNXR22557_i, no gene assigned.
- pyruvate + N-acetyl-alpha-D-mannosamine ⇌ N-acetylneuraminate in the intracellular. MNXR61854_i (EC 4.1.3.3), encoded by MetaCyc_GH9O_4153_MONOMER.
- H2O + protein polypeptide chain ⇌ a peptide in the intracellular. MNXR61807_i (EC 3.4.24.-, 3.4.24.55, 3.4.24.76, 3.4.24.77), encoded by MetaCyc_GH9O_568_MONOMER or MetaCyc_GH9O_887_MONOMER or MetaCyc_GH9O_1288_MONOMER or MetaCyc_GH9O_1526_MONOMER or MetaCyc_GH9O_2045_MONOMER or MetaCyc_GH9O_4075_MONOMER or MetaCyc_GH9O_4186_MONOMER.
- ATP + protein polypeptide chain ⇌ a phosphoprotein + ADP in the intracellular. ATP:protein phosphotransferase (EC 2.7.1.13, 2.7.11.1, 2.7.11.10, 2.7.11.11, 2.7.11.12, 2.7.11.13, 2.7.11.17, 2.7.11.21, 2.7.11.22, 2.7.11.24, 2.7.11.25, 2.7.11.30, 2.7.11.8, 2.7.11.9, 2.7.12.1, 2.7.12.2), encoded by MetaCyc_GH9O_4945_MONOMER.
- H2O + a phosphoprotein ⇌ protein polypeptide chain + phosphate in the intracellular. Phosphoprotein phosphohydrolase (EC 3.1.3.16), encoded by MetaCyc_GH9O_3607_MONOMER.
- Leu-tRNA(Leu) + protein polypeptide chain ⇌ L-leucyl-protein + polynucleotide in the intracellular. L-Leucyl-tRNA:protein leucyltransferase (EC 2.3.2.6), encoded by MetaCyc_GH9O_2564_MONOMER.
- H2O + N-substituted aminoacyl-tRNA ⇌ an N-substituted amino acid + polynucleotide in the intracellular. MNXR61873_i (EC 3.1.1.29), encoded by MetaCyc_GH9O_1441_MONOMER.
- polynucleotide ⇌ tRNA containing 5,6-dihydrouridine in the intracellular. MNXR63853_i, encoded by MetaCyc_GH9O_840_MONOMER or MetaCyc_GH9O_4208_MONOMER or MetaCyc_GH9O_5215_MONOMER.
- a cis-3-enoyl-CoA ⇌ a trans-2-enoyl-CoA in the intracellular. MNXR20332_i (EC 5.3.3.8), encoded by MetaCyc_GH9O_4929_MONOMER.
- sn-glycerol 1-phosphate(2-) + a diacylglycerol prolipoprotein ⇌ a prolipoprotein + sn-glycerol 3-phosphate(2-) in the intracellular. MNXR63856_i, encoded by MetaCyc_GH9O_3724_MONOMER.
- H(+) + ADP + 3-(3-sn-phosphatidyl)-sn-glycerol 1-phosphate ⇌ ATP + sn-glycerol 3-phosphate(2-) in the intracellular. MNXR63889_i, encoded by MetaCyc_GH9O_881_MONOMER.
- D-alanine zwitterion + UDP-N-acetylmuramoyl-L-alanyl-D-glutamyl-meso-2,6-diaminoheptanedioate-D-alanine(4-) ⇌ UDP-N-acetylmuramoyl-L-alanyl-D-glutamyl-6-carboxy-L-lysyl-D-alanyl-D-alanine + H2O in the intracellular. UDP-N-acetylmuramoyl-L-alanyl-D-glutamyl-6-carboxy-L-lysyl-D-alanyl-D-alanine carboxypeptidase (EC 3.4.17.8), encoded by MetaCyc_GH9O_1039_MONOMER or MetaCyc_GH9O_4106_MONOMER.
- H(+) + a peptidoglycan with D,D cross-link (S. aureus) + 4 D-alanine zwitterion + Undecaprenyl diphosphate ⇌ 2 a peptidoglycan dimer (S. aureus) + 3 H2O in the intracellular. MNXR62278_i (EC 3.4.16.4), encoded by MetaCyc_GH9O_1039_MONOMER or MetaCyc_GH9O_4106_MONOMER.
- a peptidoglycan dimer (meso-diaminopimelate containing) + 2 H2O ⇌ a peptidoglycan with D,D cross-links (meso-diaminopimelate containing) + 2 D-alanine zwitterion + Undecaprenyl diphosphate in the intracellular. MNXR62348_i (EC 3.4.16.4), encoded by MetaCyc_GH9O_1039_MONOMER or MetaCyc_GH9O_4106_MONOMER.
- H(+) + a peptidoglycan with D,D cross-link (E. faecium) + 4 D-alanine zwitterion + Undecaprenyl diphosphate ⇌ 2 a peptidoglycan dimer (E. faeciums) + 3 H2O in the intracellular. MNXR62358_i (EC 3.4.16.4), encoded by MetaCyc_GH9O_1039_MONOMER or MetaCyc_GH9O_4106_MONOMER.
- D-alanine zwitterion + a N-acetylglucosamine--N-acetylmuramyl-(tetrapeptide) pyrophosphoryl-undecaprenol ⇌ a lipid II + H2O in the intracellular. MNXR19851_i (EC 3.4.16.4), encoded by MetaCyc_GH9O_1039_MONOMER or MetaCyc_GH9O_4106_MONOMER.
- D-alanine zwitterion + UDP-N-acetylmuramoyl-L-alanyl-‚âà√‚ↂÄöÄö√¢‚√Ѭ¢-D-glutamyl-L-lysyl-D-alanine ⇌ UDP-N-acetylmuramoyl-L-alanyl-gamma-D-glutamyl-L-lysyl-D-alanyl-D-alanine(3-) + H2O in the intracellular. MNXR35070_i (EC 3.4.17.14), encoded by MetaCyc_GH9O_1039_MONOMER or MetaCyc_GH9O_4106_MONOMER.
- H(+) + UDP-N-acetylmuramoyl-L-alanyl-gamma-D-glutamyl-L-lysyl-D-alanyl-D-alanine(3-) + ADP + phosphate ⇌ ATP + D-alanyl-D-alanine + UDP-N-acetylmuramoyl-L-alanyl-D-gamma-glutamyl-L-lysine(3-) in the intracellular. MNXR26369_i (EC 6.3.2.10), encoded by MetaCyc_GH9O_157_MONOMER.
- 4 H2O + 2 a peptidoglycan dimer (mycobacteria) ⇌ H(+) + a peptidoglycan with D,D cross-links (mycobacteria) + 4 D-alanine zwitterion + ‚âà√¨‚àö¬¢, mono-trans,octa-cis-decaprenyl diphosphate in the intracellular. MNXR21182_i, no gene assigned.
- H(+) + ‚âà√¨‚àö¬¢, mono-trans,octa-cis-decaprenyl diphosphate + a peptidoglycan dimer (mycobacteria) ⇌ 2 N-acetylglucosamine--N-acetylmuramyl-(pentapeptide) pyrophosphoryl-decaprenol in the intracellular. MNXR21372_i (EC 2.4.1.-), no gene assigned.